Monoterpenoid biosynthesis in Chlamydia trachomatis F/SW4
Subsystem of Path2Models BMID000000142447, a genome-scale metabolic model of Chlamydia trachomatis F/SW4. It holds 2 reactions.
The model assigns no subsystems; reactions are grouped by the KEGG pathway of their KEGG reaction, so a group may be only a fragment of its pathway. Arrows are two-way because the pipeline did not curate directions.

reaction | equation | compartment | EC | gene rule | PMID
geranyl-diphosphate diphosphate-lyase [(3S)-linalool-forming] | Geranyl diphosphate + H2O <=> diphosphate(3-) + (S)-linalool | intracellular | 4.2.3.-, 4.2.3.25 | - | -
geranyl-diphosphate diphosphate-lyase [(3R)-linalool-forming] | Geranyl diphosphate + H2O <=> diphosphate(3-) + (R)-linalool | intracellular | 4.2.3.26 | - | -